Organism: Saccharomyces cerevisiae
Category: Metabolite Pathway / Metabolic

## Description
The biosynthesis of cardiolipin (CL) begins in the endoplasmic reticulum. Glycerone phosphate interacts with an NADPH resulting in the release of NADP and glycerol 3-phosphate. Glycerol 3-phosphate reacts with glycerol-3-phosphate O-acyltransferase resulting in the release of 1-acyl-sn-glycerol 3-phosphate (lysophosphatidic acid or LysoPA). The resulting compound reacts with an acyl-CoA via lysophosphatidate acyltransferase, resulting in the release of a phosphatidic acid (PA or 1,2-diacyl-sn-glycerol 3-phosphate). Phosphatidic acid is transported to the mitochondrial outer membrane. Once in, it gets transported into the mitochondrial inner membrane. The phosphatidic acid reacts with cytidine triphosphate through a phosphatidate cytidyltransferase resulting in the release of a CDP-diacylglycerol (CDP-DG). The resulting compound reacts with a glycerol 3-phosphate through a CDP-diacylglycerol-glycerol-3-phosphate 3-phosphatidyltransferase resulting in the release of cytidine monophosphate and phosphatidylglycerophosphate (PGP). PGP reacts with phosphatidylglycerophosphatase GEP4 resulting in the release of phosphatidylglycerol (PG). PG reacts with a CDP-DG through a cardiolipin synthase resulting in the release of CL and cytidine monophosphate. Cardiolipin remodelling begins with the removal of an acyl chain to form 1-monolysocardiolipin (1-MLCL) via the lipase Cld1p. This is followed by the enzyme Taz1p transferring an acyl chain from a phospholipid (e.g. phosphatidylcholine) to reform cardiolipin.

## Steps
1. Hydrogen Ion + Glycerone phosphate + NADPH => NADP + Glycerol 3-phosphate
2. (2E)-Hexadecenoyl-CoA + Glycerol 3-phosphate => Coenzyme A + 1-palmitoylglycerol 3-phosphate; catalysed by Glycerol-3-phosphate O-acyltransferase (GPT2, SCT1)
3. Palmityl-CoA + 1-palmitoylglycerol 3-phosphate => Coenzyme A + PA(14:1(9Z)/18:0); catalysed by oleoyl-CoA: lysophosphatidate acyltransferase (LOA1, ALE1, TGL4, SLC1, TGL5)
4. Transport: PA(14:1(9Z)/18:0) [Mitochondrial Outer Membrane] => PA(14:1(9Z)/18:0) [Inner Membrane]; transporter: Ups1/Mdm35p heterodimer (UPS1, MDM35)
5. Transport: PA(14:1(9Z)/18:0) [Endoplasmic Reticulum] => PA(14:1(9Z)/18:0) [Mitochondrial Outer Membrane]; transporter: ERMES COMPLEX (MMM1, MDM12, MDM10, MDM34)
6. Cytidine triphosphate + Hydrogen Ion + PA(14:1(9Z)/18:0) => CDP-DG(14:1(9Z)/18:0) + Pyrophosphate; catalysed by Phosphatidate cytidylyltransferase (CDS1, TAM41); EC 2.7.7.41
7. CDP-DG(14:1(9Z)/18:0) + Glycerol 3-phosphate => Cytidine monophosphate + PGP(14:1(9Z)/18:0) + Hydrogen Ion; catalysed by CDP-diacylglycerol--glycerol-3-phosphate 3-phosphatidyltransferase (PGS1); EC 2.7.8.5
8. PGP(14:1(9Z)/18:0) + Water => PG(14:1(9Z)/18:0) + Phosphate; catalysed by Phosphatidylglycerophosphatase GEP4, mitochondrial (GEP4); EC 3.1.3.27
9. PG(14:1(9Z)/18:0) + CDP-DG(16:0/16:0) => Cytidine monophosphate + CL(14:1(9Z)/18:0/18:0/22:1(11Z)) + Hydrogen Ion; catalysed by Cardiolipin synthase (CMP-forming) (CRD1); EC 2.7.8.41
10. CL(14:1(9Z)/18:0/18:0/22:1(11Z)) => CL(14:1(9Z)/18:0/18:0/22:1(11Z)) (the change is not specified)
11. CL(14:1(9Z)/18:0/18:0/22:1(11Z)) => 1-MLCL(0:0/16:0/16:0/16:0); catalysed by lipase Cldp1 (CENPK1137D_3078)
12. 1-MLCL(0:0/16:0/16:0/16:0) => 2-MLCL(16:0/16:0/16:0/0:0)
13. 2-MLCL(16:0/16:0/16:0/0:0) => 2-MLCL(16:0/16:0/16:0/0:0) (the change is not specified)
14. 2-MLCL(16:0/16:0/16:0/0:0) => CL(14:1(9Z)/18:0/18:0/22:1(11Z)); catalysed by transacylase Taz1p (CENPK1137D_1833)

## Proteins
Glycerol-3-phosphate O-acyltransferase 2 (GPT2, P36148); Glycerol-3-phosphate O-acyltransferase 1 (SCT1, P32784); acyl-CoA:lyso-phospholipid acyltransferase (ALE1, Q08548); Probable 1-acyl-sn-glycerol-3-phosphate acyltransferase (SLC1, P33333); Lipase 4 (TGL4, P36165); Lysophosphatidic acid:oleoyl-CoA acyltransferase 1 (LOA1, Q06508); Lipase 5 (TGL5, Q12043); CDP-diacylglycerol--glycerol-3-phosphate 3-phosphatidyltransferase (PGS1, P25578); Phosphatidate cytidylyltransferase, mitochondrial (TAM41, P53230); Phosphatidylglycerophosphatase GEP4, mitochondrial (GEP4, P38812); Protein UPS1, mitochondrial (UPS1, Q05776); Mitochondrial distribution and morphology protein 34 (MDM34, P53083); Phosphatidate cytidylyltransferase (CDS1, P38221); Mitochondrial distribution and morphology protein 35 (MDM35, O60200); Maintenance of mitochondrial morphology protein 1 (MMM1, P41800); Mitochondrial distribution and morphology protein 10 (MDM10, P18409); Mitochondrial distribution and morphology protein 12 (MDM12, Q92328); Cardiolipin synthase (CMP-forming) (CRD1, Q07560); lipase Cldp1 (CENPK1137D_3078, N1P9W4); transacylase Taz1p (CENPK1137D_1833, N1NWI7)

## Metabolites
(2E)-Hexadecenoyl-CoA; 1-MLCL(0:0/16:0/16:0/16:0); 1-palmitoylglycerol 3-phosphate; 2-MLCL(16:0/16:0/16:0/0:0); CDP-DG(14:1(9Z)/18:0); CDP-DG(16:0/16:0); CL(14:1(9Z)/18:0/18:0/22:1(11Z)); Coenzyme A; Cytidine monophosphate; Cytidine triphosphate; Glycerol 3-phosphate; Glycerone phosphate; Hydrogen Ion; NADP; NADPH; PA(14:1(9Z)/18:0); PG(14:1(9Z)/18:0); PGP(14:1(9Z)/18:0); Palmityl-CoA; Phosphate; Pyrophosphate; Water

## References
PMID 8196651, PMID 7961476, PMID 15210723, PMID 7476212, PMID 8789261, PMID 9169874, PMID 11544256, PMID 8196765, PMID 24374639, PMID 7608137, PMID 1332308, PMID 8972579, PMID 8203164

Pathway: Cardiolipin Biosynthesis CL(14:1(9Z)/18:0/18:0/22:1(11Z)) (SMP0010418, PW011276)